One subsystem of AGORA2 Streptococcus pneumoniae 2072047, a genome-scale metabolic model of Streptococcus pneumoniae 2072047, version 2.01: 7 reactions and 2 genes.

1. Ferrochelatase, Cytosol
   Fe2+ + Protoporphyrin -> 2 H+ + Protoheme  (cytosol)
   Genes: AMCSP08_RS08950

2. glutamate-1-semialdehyde aminotransferase, EC 5.4.3.8
   L-Glutamate 1-semialdehyde <-> 5-Amino-4-oxopentanoate  (cytosol)

3. Porphobilinogen Synthase, EC 4.2.1.24
   2 5-Amino-4-oxopentanoate -> 2 H2O + H+ + Porphobilinogen  (cytosol)

4. Hydroxymethylbilane Synthase, EC 2.5.1.61, 4.3.1.8
   H2O + 4 Porphobilinogen -> Hydroxymethylbilane + 4 Ammonium  (cytosol)

5. Uroporphyrinogen-Iii Synthase, EC 4.2.1.75
   Hydroxymethylbilane -> H2O + Uroporphyrinogen III  (cytosol)

6. Uroporphyrinogen Decarboxylase (Uroporphyrinogen Iii), EC 4.1.1.37
   4 H+ + Uroporphyrinogen III -> 4 CO2 + Coproporphyrinogen III  (cytosol)

7. Coproporphyrinogen Oxidase (O2 Required), EC 1.3.3.3
   Coproporphyrinogen III + 2 H+ + O2 -> 2 CO2 + 2 H2O + Protoporphyrinogen IX  (cytosol)
   Genes: AMCSP08_RS10650

Genes: AMCSP08_RS10650, AMCSP08_RS08950

Subsystem: Heme synthesis